A KEGG organism pathway
Organism: Mycobacterium sp. MS1601 (Prokaryotes > Bacteria > Actinomycetota > Mycobacterium)
The steps and any description are KEGG's general ones. This genome's genes are matched to them by orthology.
Only part of this genome's gene assignments is listed here.

Reactions:
L-Glutamine => Carbamoyl phosphate. 2 ATP + L-Glutamine + HCO3- + H2O <=> 2 ADP + Orthophosphate + L-Glutamate + Carbamoyl phosphate (R00575, EC 6.3.5.5). Catalysed by carbamoyl-phosphate synthase large subunit: carB (BVC93_28760); carbamoyl-phosphate synthase small subunit: BVC93_28765.
dUMP => dTMP. 5,10-Methylenetetrahydrofolate + dUMP + NADPH + H+ <=> Tetrahydrofolate + dTMP + NADP+ (R06613, EC 2.1.1.148). Catalysed by thymidylate synthase (FAD): thyX (BVC93_29865).
dTMP => dTDP. ATP + dTMP <=> ADP + dTDP (R02094, EC 2.7.4.9). Catalysed by dTMP kinase: BVC93_02205.
Uracil => UMP. UMP + Diphosphate <=> Uracil + 5-Phospho-alpha-D-ribose 1-diphosphate (R00966, EC 2.4.2.9). Catalysed by uracil phosphoribosyltransferase: BVC93_02885; pyrimidine operon attenuation protein / uracil phosphoribosyltransferase: BVC93_28785.
UMP => Uridine. UMP + H2O <=> Uridine + Orthophosphate (R00963, EC 3.1.3.5). Catalysed by 5'-nucleotidase: BVC93_14995; 5'/3'-nucleotidase: BVC93_24775.
dUMP => dUDP. ATP + dUMP <=> ADP + dUDP (R02098, EC 2.7.4.9). Catalysed by dTMP kinase: BVC93_02205.
dUMP => Deoxyuridine. dUMP + H2O <=> Deoxyuridine + Orthophosphate (R02102, EC 3.1.3.5). Catalysed by 5'-nucleotidase: BVC93_14995; 5'/3'-nucleotidase: BVC93_24775.
dTMP => Thymidine. dTMP + H2O <=> Thymidine + Orthophosphate (R01569, EC 3.1.3.5). Catalysed by 5'-nucleotidase: BVC93_14995; 5'/3'-nucleotidase: BVC93_24775.
CMP => Cytidine. CMP + H2O <=> Cytidine + Orthophosphate (R00511, EC 3.1.3.5). Catalysed by 5'-nucleotidase: BVC93_14995; 5'/3'-nucleotidase: BVC93_24775.
dCMP => Deoxycytidine. dCMP + H2O <=> Deoxycytidine + Orthophosphate (R01664, EC 3.1.3.5). Catalysed by 5'-nucleotidase: BVC93_14995; 5'/3'-nucleotidase: BVC93_24775.
3'-UMP => Uridine. 3'-UMP + H2O <=> Uridine + Orthophosphate (R01877, EC 3.1.3.6). Catalysed by 5'/3'-nucleotidase: BVC93_24775.
3'-CMP => Cytidine. 3'-CMP + H2O <=> Cytidine + Orthophosphate (R02370, EC 3.1.3.6). Catalysed by 5'/3'-nucleotidase: BVC93_24775.

The pathway described above: Pyrimidine metabolism - Mycobacterium sp. MS1601
KEGG pathway myw00240
Class: Metabolism > Nucleotide metabolism

Modules complete in this genome:
Pyrimidine deoxyribonucleotide biosynthesis, UDP => dTTP (M00938)
